1297617.0 (lanl/friendlyNets): D-Glutamine and D-glutamate metabolism
Organism: Intestinimonas butyriciproducens
3 reactions and 3 genes.
The model file names no subsystems; reactions are grouped by the subsystem or pathway that their identifiers have in BiGG, VMH, KEGG or MetaCyc, so a group may be only a fragment of its pathway.

- UDP-MurNAc + ATP + L-Alanine => UDP-N-acetylmuramoyl-L-alanine + ADP + Phosphate + H+ in the cytosol. UDP-N-acetylmuramate:L-alanine ligase (ADP-forming) (EC 6.3.2.8), encoded by murC.
- D-Glutamate + ATP + UDP-N-acetylmuramoyl-L-alanine => ADP + Phosphate + H+ + UDP-N-acetylmuramoyl-L-alanyl-D-glutamate in the cytosol. UDP-N-acetylmuramoyl-L-alanine:D-glutamate ligase(ADP-forming) (EC 6.3.2.9), encoded by murD.
- L-Glutamate <=> D-Glutamate in the cytosol. glutamate racemase (EC 5.1.1.3), encoded by murI.